KBase model GCF_000967895.1: Phenylalanine metabolism
Organism: Oleispira antarctica RB-8
4 reactions and 7 genes.
The model file names no subsystems; reactions are grouped by the subsystem or pathway that their identifiers have in BiGG, VMH, KEGG or MetaCyc, so a group may be only a fragment of its pathway.

1. 2-phenylacetamide amidohydrolase, EC 3.5.1.4
   H2O + H+ + 2-Phenylacetamide <=> NH3 + PACT  (cytosol)
   Genes: OLEAN_RS12330
   KEGG R02540

2. acetaldehyde:NAD+ oxidoreductase (CoA-acetylating), EC 1.2.1.10
   NAD + CoA + Acetaldehyde <=> NADH + Acetyl-CoA + H+  (cytosol)
   Genes: OLEAN_RS05730
   KEGG R00228

3. (S)-3-hydroxyacyl-CoA:NAD+ oxidoreductase, EC 1.1.1.157, 1.1.1.35
   NAD + 4 H+ + (3S)-3-Hydroxyadipyl-CoA <=> NADH + 3-Oxoadipyl-CoA  (cytosol)
   Genes: OLEAN_RS07250 and OLEAN_RS16510 and OLEAN_RS16520
   KEGG R06941

4. L-Phenylalanine:2-oxoglutarate aminotransferase, EC 2.6.1.1, 2.6.1.5, 2.6.1.57
   2-Oxoglutarate + L-Phenylalanine <=> L-Glutamate + Phenylpyruvate  (cytosol)
   Genes: OLEAN_RS02345 and OLEAN_RS07040
   KEGG R00694

Genes: OLEAN_RS12330, OLEAN_RS05730, OLEAN_RS07250, OLEAN_RS16510, OLEAN_RS16520, OLEAN_RS02345, OLEAN_RS07040